Biosynthesis of secondary metabolites - Pseudomonas sp. MRSN12121 (part 3 of 3)
KEGG pathway psem01110
Organism: Pseudomonas sp. MRSN12121 (Prokaryotes > Bacteria > other Gammaproteobacteria > Pseudomonas)
The steps and any description are KEGG's general ones. This genome's genes are matched to them by orthology.

Further reactions
  N-Acetyl-L-glutamate 5-semialdehyde <=> N-Acetyl-L-glutamate 5-phosphate. N-Acetyl-L-glutamate 5-semialdehyde + Orthophosphate + NADP+ <=> N-Acetyl-L-glutamate 5-phosphate + NADPH + H+ (R03443, EC 1.2.1.38). Catalysed by N-acetyl-gamma-glutamyl-phosphate reductase: TO66_21165, TO66_28295.
  L-Ornithine <=> Putrescine. L-Ornithine <=> Putrescine + CO2 (R00670, EC 4.1.1.17). Catalysed by ornithine decarboxylase: TO66_04435.
  sn-Glycerol 3-phosphate <=> Glycerone phosphate. sn-Glycerol 3-phosphate + NAD+ <=> Glycerone phosphate + NADH + H+ (R00842, EC 1.1.1.94). Catalysed by glycerol-3-phosphate dehydrogenase (NAD(P)+): TO66_08675.
  sn-Glycerol 3-phosphate <=> Glycerone phosphate. sn-Glycerol 3-phosphate + NADP+ <=> Glycerone phosphate + NADPH + H+ (R00844, EC 1.1.1.94). Catalysed by glycerol-3-phosphate dehydrogenase (NAD(P)+): TO66_08675.
  sn-Glycerol 3-phosphate <=> Glycerone phosphate. sn-Glycerol 3-phosphate + FAD <=> Glycerone phosphate + FADH2 (R00848, EC 1.1.5.3). Catalysed by glycerol-3-phosphate dehydrogenase: glpD (TO66_24920).
  sn-Glycerol 3-phosphate <=> 1-Acyl-sn-glycerol 3-phosphate. sn-Glycerol 3-phosphate + Acyl-CoA <=> 1-Acyl-sn-glycerol 3-phosphate + CoA (R00851, EC 2.3.1.15). Catalysed by glycerol-3-phosphate O-acyltransferase: TO66_05820.
  sn-Glycerol 3-phosphate <=> 1-Acyl-sn-glycerol 3-phosphate. Acyl phosphate + sn-Glycerol 3-phosphate <=> 1-Acyl-sn-glycerol 3-phosphate + Orthophosphate (R12241, EC 2.3.1.275). Catalysed by acyl phosphate:glycerol-3-phosphate acyltransferase: TO66_28500.
  D-Ribulose 5-phosphate <=> D-Xylulose 5-phosphate (R01529, EC 5.1.3.1). Catalysed by ribulose-phosphate 3-epimerase: TO66_28375.
  2-Polyprenyl-6-methoxyphenol <=> 2-Polyprenyl-6-methoxy-1,4-benzoquinone. 2-Polyprenyl-6-methoxyphenol + Oxygen <=> 2-Polyprenyl-6-methoxy-1,4-benzoquinone + H2O (R08773, EC 1.14.13.-). Catalysed by 2-octaprenyl-6-methoxyphenol hydroxylase: TO66_30080.
  2-Polyprenyl-6-methoxy-1,4-benzoquinone <=> 2-Polyprenyl-3-methyl-6-methoxy-1,4-benzoquinone. 2-Polyprenyl-6-methoxy-1,4-benzoquinone + S-Adenosyl-L-methionine <=> 2-Polyprenyl-3-methyl-6-methoxy-1,4-benzoquinone + S-Adenosyl-L-homocysteine (R08774). Catalysed by demethylmenaquinone methyltransferase / 2-methoxy-6-polyprenyl-1,4-benzoquinol methylase: ubiE.
  2-Polyprenyl-3-methyl-6-methoxy-1,4-benzoquinone <=> 2-Polyprenyl-3-methyl-5-hydroxy-6-methoxy-1,4-benzoquinone. 2-Polyprenyl-3-methyl-6-methoxy-1,4-benzoquinone + Reduced acceptor + Oxygen <=> 2-Polyprenyl-3-methyl-5-hydroxy-6-methoxy-1,4-benzoquinone + Acceptor + H2O (R08775, EC 1.14.13.-). Catalysed by 3-demethoxyubiquinol 3-hydroxylase: TO66_28325.
  D-Fructose 1,6-bisphosphate <=> Glycerone phosphate + D-Glyceraldehyde 3-phosphate (R01068, EC 4.1.2.13). Catalysed by fructose-bisphosphate aldolase, class II: TO66_29240.
  D-Glyceraldehyde 3-phosphate <=> Glycerone phosphate (R01015, EC 5.3.1.1). Catalysed by triosephosphate isomerase (TIM): TO66_04240.
  D-Glyceraldehyde 3-phosphate <=> 3-Phospho-D-glyceroyl phosphate. D-Glyceraldehyde 3-phosphate + Orthophosphate + NAD+ <=> 3-Phospho-D-glyceroyl phosphate + NADH + H+ (R01061, EC 1.2.1.12). Catalysed by glyceraldehyde 3-phosphate dehydrogenase (phosphorylating): TO66_10005, gapA (TO66_24100).
  D-Glyceraldehyde 3-phosphate + D-Fructose 6-phosphate <=> D-Erythrose 4-phosphate + D-Xylulose 5-phosphate. D-Fructose 6-phosphate + D-Glyceraldehyde 3-phosphate <=> D-Erythrose 4-phosphate + D-Xylulose 5-phosphate (R01067, EC 2.2.1.1). Catalysed by transketolase: TO66_29265.
  D-Glyceraldehyde 3-phosphate + Sedoheptulose 7-phosphate <=> D-Xylulose 5-phosphate + D-Ribose 5-phosphate. Sedoheptulose 7-phosphate + D-Glyceraldehyde 3-phosphate <=> D-Ribose 5-phosphate + D-Xylulose 5-phosphate (R01641, EC 2.2.1.1). Catalysed by transketolase: TO66_29265.
  D-Ribose 5-phosphate <=> 5-Phospho-alpha-D-ribose 1-diphosphate. ATP + D-Ribose 5-phosphate <=> AMP + 5-Phospho-alpha-D-ribose 1-diphosphate (R01049, EC 2.7.6.1). Catalysed by ribose-phosphate pyrophosphokinase: TO66_26175.
  D-Ribose 5-phosphate <=> D-Ribulose 5-phosphate (R01056, EC 5.3.1.6). Catalysed by ribose 5-phosphate isomerase A: TO66_29825.
  D-Glyceraldehyde 3-phosphate + Sedoheptulose 7-phosphate <=> D-Erythrose 4-phosphate + D-Fructose 6-phosphate. Sedoheptulose 7-phosphate + D-Glyceraldehyde 3-phosphate <=> D-Erythrose 4-phosphate + D-Fructose 6-phosphate (R08575, EC 2.2.1.2). Catalysed by transaldolase: TO66_10100.
  D-Fructose 6-phosphate <=> D-Fructose 1,6-bisphosphate. D-Fructose 1,6-bisphosphate + H2O <=> D-Fructose 6-phosphate + Orthophosphate (R00762, EC 3.1.3.11). Catalysed by fructose-1,6-bisphosphatase I: TO66_01910.
  L-2-Aminoadipate <=> 2-Oxoadipate. L-2-Aminoadipate + 2-Oxoglutarate <=> 2-Oxoadipate + L-Glutamate (R01939, EC 2.6.1.39). Catalysed by 2-aminoadipate transaminase: TO66_22820.
  2-Oxoadipate <=> Glutaryl-CoA. 2-Oxoadipate + CoA + NAD+ <=> Glutaryl-CoA + CO2 + NADH + H+ (R01933, EC 1.2.1.-). Catalysed by dihydrolipoyl dehydrogenase: TO66_08560, TO66_12325, TO66_31455; 2-oxoglutarate dehydrogenase E2 component (dihydrolipoamide succinyltransferase): TO66_08555.
  Glutaryl-CoA <=> Crotonoyl-CoA. Glutaryl-CoA + Electron-transferring flavoprotein <=> Crotonoyl-CoA + Reduced electron-transferring flavoprotein + CO2 (R02488, EC 1.3.8.6). Catalysed by glutaryl-CoA dehydrogenase: TO66_00585, TO66_15645.
  Indole <=> L-Tryptophan. L-Serine + Indole <=> L-Tryptophan + H2O (R00674, EC 4.2.1.20). Catalysed by tryptophan synthase alpha chain: trpA; tryptophan synthase beta chain: TO66_00180.
  Shikimate <=> 3-Dehydroshikimate. Shikimate + PQQ <=> 3-Dehydroshikimate + PQQH2 (R02415, EC 1.1.5.8). Catalysed by quinate dehydrogenase (quinone): TO66_28735.
  L-Arginine <=> L-Citrulline. L-Arginine + H2O <=> L-Citrulline + Ammonia (R00552, EC 3.5.3.6). Catalysed by arginine deiminase: TO66_24155.
  L-Arginine <=> Agmatine. L-Arginine <=> Agmatine + CO2 (R00566, EC 4.1.1.19). Catalysed by arginine decarboxylase: TO66_13770; arginine decarboxylase: TO66_03245.
  Agmatine <=> N-Carbamoylputrescine. Agmatine + H2O <=> N-Carbamoylputrescine + Ammonia (R01416, EC 3.5.3.12). Catalysed by agmatine deiminase: TO66_01600, TO66_04305, TO66_04320.
  Prephenate <=> 3-(4-Hydroxyphenyl)pyruvate. Prephenate + NAD+ <=> 3-(4-Hydroxyphenyl)pyruvate + CO2 + NADH + H+ (R01728, EC 1.3.1.12). Catalysed by cyclohexadieny/prephenate dehydrogenase / 3-phosphoshikimate 1-carboxyvinyltransferase: TO66_22580.
  Isocitrate <=> Oxalosuccinate. Isocitrate + NADP+ <=> Oxalosuccinate + NADPH + H+ (R01899, EC 1.1.1.42). Catalysed by isocitrate dehydrogenase: TO66_20155, TO66_20160.
  Oxalosuccinate <=> 2-Oxoglutarate. Oxalosuccinate <=> 2-Oxoglutarate + CO2 (R00268, EC 1.1.1.42). Catalysed by isocitrate dehydrogenase: TO66_20155, TO66_20160.
  (S)-Malate <=> Oxaloacetate. (S)-Malate + Quinone <=> Oxaloacetate + Hydroquinone (R00361, EC 1.1.5.4). Catalysed by malate dehydrogenase (quinone): TO66_26055.
  (S)-Malate <=> Fumarate. (S)-Malate <=> Fumarate + H2O (R01082, EC 4.2.1.2). Catalysed by fumarate hydratase, class I: TO66_24575; fumarate hydratase, class II: aspA (TO66_04665), TO66_22670.
  D-Glucose 1-phosphate <=> alpha-D-Glucose 6-phosphate (R00959, EC 5.4.2.2). Catalysed by phosphoglucomutase: TO66_16915; phosphomannomutase / phosphoglucomutase: TO66_30830.
  alpha-D-Glucose 6-phosphate <=> beta-D-Glucose 6-phosphate (R02739, EC 5.1.3.15, 5.3.1.9). Catalysed by glucose-6-phosphate 1-epimerase: TO66_31140; glucose-6-phosphate isomerase: TO66_26780.
  beta-D-Glucose 6-phosphate <=> D-Glucono-1,5-lactone 6-phosphate. beta-D-Glucose 6-phosphate + NADP+ <=> D-Glucono-1,5-lactone 6-phosphate + NADPH + H+ (R02736, EC 1.1.1.363, 1.1.1.49). Catalysed by glucose-6-phosphate 1-dehydrogenase: TO66_14615, TO66_24035.
  D-Glucono-1,5-lactone 6-phosphate <=> 6-Phospho-D-gluconate. D-Glucono-1,5-lactone 6-phosphate + H2O <=> 6-Phospho-D-gluconate (R02035, EC 3.1.1.31). Catalysed by 6-phosphogluconolactonase: TO66_24030; 6-phosphogluconolactonase: TO66_13855.
  6-Phospho-D-gluconate <=> D-Ribulose 5-phosphate. 6-Phospho-D-gluconate + NADP+ <=> D-Ribulose 5-phosphate + CO2 + NADPH + H+ (R01528, EC 1.1.1.44). Catalysed by 6-phosphogluconate dehydrogenase: TO66_14610.
  6-Phospho-D-gluconate <=> D-Ribulose 5-phosphate. 6-Phospho-D-gluconate + NAD+ <=> D-Ribulose 5-phosphate + CO2 + NADH + H+ (R10221, EC 1.1.1.343). Catalysed by 6-phosphogluconate dehydrogenase: TO66_14610.
  beta-D-Glucose 6-phosphate <=> D-Glucono-1,5-lactone 6-phosphate. beta-D-Glucose 6-phosphate + NAD+ <=> D-Glucono-1,5-lactone 6-phosphate + NADH + H+ (R10907, EC 1.1.1.363). Catalysed by glucose-6-phosphate 1-dehydrogenase: TO66_14615, TO66_24035.
  alpha-D-Glucose 6-phosphate <=> beta-D-Fructose 6-phosphate (R02740, EC 5.3.1.9). Catalysed by glucose-6-phosphate isomerase: TO66_26780.
  alpha-D-Glucose 6-phosphate <=> D-Fructose 6-phosphate (R13199, EC 5.3.1.9). Catalysed by glucose-6-phosphate isomerase: TO66_26780.
  D-Glucose 1-phosphate <=> D-Glucose 6-phosphate (R08639, EC 5.4.2.2). Catalysed by phosphoglucomutase: TO66_16915; phosphomannomutase / phosphoglucomutase: TO66_30830.
  D-Glucose 6-phosphate <=> D-Glucose. ATP + D-Glucose <=> ADP + D-Glucose 6-phosphate (R00299, EC 2.7.1.2). Catalysed by glucokinase: TO66_24090.
  D-Gluconic acid <=> 6-Phospho-D-gluconate. ATP + D-Gluconic acid <=> ADP + 6-Phospho-D-gluconate (R01737, EC 2.7.1.12). Catalysed by gluconokinase: TO66_23845.
  D-Glucose <=> D-Glucono-1,5-lactone. D-Glucose + Ubiquinone <=> D-Glucono-1,5-lactone + Ubiquinol (R06620, EC 1.1.5.2). Catalysed by quinoprotein glucose dehydrogenase: TO66_25125.
  D-Glucose 6-phosphate <=> D-Fructose 6-phosphate (R00771, EC 5.3.1.9). Catalysed by glucose-6-phosphate isomerase: TO66_26780.
  1D-myo-Inositol 3-phosphate <=> myo-Inositol. 1D-myo-Inositol 3-phosphate + H2O <=> myo-Inositol + Orthophosphate (R01187, EC 3.1.3.25). Catalysed by myo-inositol-1(or 4)-monophosphatase: TO66_25345.
  myo-Inositol <=> 2,4,6/3,5-Pentahydroxycyclohexanone. myo-Inositol + NAD+ <=> 2,4,6/3,5-Pentahydroxycyclohexanone + NADH + H+ (R01183, EC 1.1.1.18). Catalysed by myo-inositol 2-dehydrogenase / D-chiro-inositol 1-dehydrogenase: TO66_12615.
  Starch <=> D-Glucose 1-phosphate. Starch + Orthophosphate <=> Amylose + D-Glucose 1-phosphate (R02111, EC 2.4.1.1). Catalysed by glycogen phosphorylase: TO66_01905; 4-alpha-glucanotransferase: TO66_14350.
  Starch <=> Maltose + Dextrin. Starch <=> Dextrin + Maltose (R02112, EC 3.2.1.1). Catalysed by maltose alpha-D-glucosyltransferase / alpha-amylase: TO66_14310.
  Maltodextrin <=> Maltose. Maltodextrin + H2O <=> Maltose (R11262, EC 3.2.1.1). Catalysed by maltose alpha-D-glucosyltransferase / alpha-amylase: TO66_14310.
  L-Homoserine <=> O-Succinyl-L-homoserine. Succinyl-CoA + L-Homoserine <=> CoA + O-Succinyl-L-homoserine (R01777, EC 2.3.1.46). Catalysed by homoserine O-acetyltransferase/O-succinyltransferase: metX (TO66_29545).
  Succinate <=> Succinyl-CoA. ATP + Succinate + CoA <=> ADP + Orthophosphate + Succinyl-CoA (R00405, EC 6.2.1.5). Catalysed by succinyl-CoA synthetase alpha subunit: TO66_08570; succinyl-CoA synthetase beta subunit: sucC (TO66_08565).
  Succinate <=> Fumarate. Quinone + Succinate <=> Hydroquinone + Fumarate (R02164, EC 1.3.5.1). Catalysed by succinate dehydrogenase flavoprotein subunit: sdhA (TO66_08540); succinate dehydrogenase iron-sulfur subunit: sdhB (TO66_08545); succinate dehydrogenase cytochrome b subunit: TO66_08530; succinate dehydrogenase membrane anchor subunit: TO66_08535.
  Succinate <=> Succinyl-CoA. Succinyl-CoA + Acetate <=> Acetyl-CoA + Succinate (R10343, EC 2.8.3.18). Catalysed by succinyl-CoA:acetate CoA-transferase: TO66_00560.
  L-Threonine <=> Glycine. L-Threonine <=> Glycine + Acetaldehyde (R00751, EC 4.1.2.48). Catalysed by threonine aldolase: TO66_23540, TO66_29015.
  L-Threonine <=> 2-Oxobutanoate. L-Threonine <=> 2-Oxobutanoate + Ammonia (R00996, EC 4.3.1.19). Catalysed by threonine dehydratase: TO66_29820; L-serine/L-threonine ammonia-lyase: TO66_13545.
  (2'S)-Deoxymyxol 2'-alpha-L-fucoside <=> (3R,2'S)-Myxol 2'-alpha-L-fucoside (R07556, EC 1.14.13.-). Catalysed by beta-carotene hydroxylase: TO66_25515.
  beta-Citronellol <=> (R)-(+)-Citronellal. beta-Citronellol + NAD+ <=> (R)-(+)-Citronellal + NADH + H+ (R10125, EC 1.1.1.-). Catalysed by citronellol/citronellal dehydrogenase: TO66_22055; citronellol/citronellal dehydrogenase: TO66_29030.
  Links Echinenone and 3'-Hydroxyechinenone. Echinenone + 2 Reduced ferredoxin + H+ + Oxygen <=> 3'-Hydroxyechinenone + 2 Oxidized ferredoxin + H2O (R07561, EC 1.14.13.-). Catalysed by beta-carotene hydroxylase: TO66_25515.
  Penicillin <=> 6-Aminopenicillanate. Penicillin + H2O <=> Carboxylate + 6-Aminopenicillanate (R02170, EC 3.5.1.11). Catalysed by penicillin G amidase: TO66_29895.
  Fe-coproporphyrin III <=> Coproporphyrin III. Fe-coproporphyrin III + 2 H+ <=> Coproporphyrin III + Fe2+ (R11329, EC 4.99.1.9). Catalysed by protoporphyrin/coproporphyrin ferrochelatase: TO66_26090.
  Aminofructose 6-phosphate <=> Iminoerythrose 4-phosphate. Aminofructose 6-phosphate + D-Ribose 5-phosphate <=> Iminoerythrose 4-phosphate + Sedoheptulose 7-phosphate (R06590, EC 2.2.1.1). Catalysed by transketolase: TO66_29265.
  AMP <=> ADP. ATP + AMP <=> 2 ADP (R00127, EC 2.7.4.3). Catalysed by adenylate kinase: TO66_05755.
  IMP <=> 1-(5'-Phosphoribosyl)-5-formamido-4-imidazolecarboxamide. IMP + H2O <=> 1-(5'-Phosphoribosyl)-5-formamido-4-imidazolecarboxamide (R01127, EC 3.5.4.10). Catalysed by phosphoribosylaminoimidazolecarboxamide formyltransferase / IMP cyclohydrolase: purH (TO66_03180).
  IMP <=> Xanthosine 5'-phosphate. IMP + NAD+ + H2O <=> Xanthosine 5'-phosphate + NADH + H+ (R01130, EC 1.1.1.205). Catalysed by IMP dehydrogenase: TO66_25200.
  Xanthosine 5'-phosphate <=> Xanthine. Xanthosine 5'-phosphate + Diphosphate <=> Xanthine + 5-Phospho-alpha-D-ribose 1-diphosphate (R02142, EC 2.4.2.22, 2.4.2.8). Catalysed by hypoxanthine phosphoribosyltransferase: TO66_26075; xanthine phosphoribosyltransferase: TO66_30720.
  Xanthosine 5'-phosphate <=> Xanthosine. Xanthosine 5'-phosphate + H2O <=> Xanthosine + Orthophosphate (R02719, EC 3.1.3.5). Catalysed by 5'-nucleotidase: TO66_15565, TO66_22365; 5'/3'-nucleotidase: TO66_06035, TO66_15315.
  Xanthosine <=> Xanthine. Xanthosine + Orthophosphate <=> Xanthine + alpha-D-Ribose 1-phosphate (R02297, EC 2.4.2.1). Catalysed by purine/pyrimidine-nucleoside phosphorylase: TO66_22085.
  L-Asparagine <=> L-Aspartate. L-Asparagine + H2O <=> L-Aspartate + Ammonia (R00485, EC 3.5.1.1, 3.5.1.38). Catalysed by L-asparaginase: TO66_31180; glutamin-(asparagin-)ase: TO66_10680.
  Sulfate <=> Adenylyl sulfate. ATP + Sulfate <=> Diphosphate + Adenylyl sulfate (R00529, EC 2.7.7.4). Catalysed by bifunctional enzyme CysN/CysC: TO66_04800; sulfate adenylyltransferase subunit 2: TO66_04795.
  L-Asparagine <=> L-Aspartate. ATP + L-Aspartate + L-Glutamine + H2O <=> AMP + Diphosphate + L-Asparagine + L-Glutamate (R00578, EC 6.3.5.4). Catalysed by asparagine synthase (glutamine-hydrolysing): TO66_22695.
  N-Acetylornithine <=> L-Ornithine. N-Acetylornithine + H2O <=> Acetate + L-Ornithine (R00669, EC 3.5.1.16). Catalysed by acetylornithine deacetylase: TO66_17055, TO66_30005.
  Ethanol <=> Acetaldehyde. Ethanol + NADP+ <=> Acetaldehyde + NADPH + H+ (R00746, EC 1.1.1.2). Catalysed by alcohol dehydrogenase (NADP+): TO66_09135, TO66_18465.
  Ethanol <=> Acetaldehyde. Ethanol + NAD+ <=> Acetaldehyde + NADH + H+ (R00754, EC 1.1.1.1). Catalysed by S-(hydroxymethyl)glutathione dehydrogenase / alcohol dehydrogenase: TO66_06015; alcohol dehydrogenase: TO66_06940.
  5-Phosphoribosylamine <=> 5-Phospho-alpha-D-ribose 1-diphosphate. 5-Phosphoribosylamine + Diphosphate + L-Glutamate <=> L-Glutamine + 5-Phospho-alpha-D-ribose 1-diphosphate + H2O (R01072, EC 2.4.2.14). Catalysed by amidophosphoribosyltransferase: TO66_10565.
  L-Leucine <=> 4-Methyl-2-oxopentanoate. L-Leucine + H2O + NAD+ <=> 4-Methyl-2-oxopentanoate + Ammonia + NADH + H+ (R01088, EC 1.4.1.9). Catalysed by leucine dehydrogenase: TO66_04975.
  L-Leucine <=> 4-Methyl-2-oxopentanoate. L-Leucine + 2-Oxoglutarate <=> 4-Methyl-2-oxopentanoate + L-Glutamate (R01090, EC 2.6.1.42). Catalysed by branched-chain amino acid aminotransferase: TO66_12320.
  Butanoyl-CoA <=> Crotonoyl-CoA. Butanoyl-CoA + NAD+ <=> Crotonoyl-CoA + NADH + H+ (R01171, EC 1.3.1.44). Catalysed by enoyl-[acyl-carrier protein] reductase / trans-2-enoyl-CoA reductase (NAD+): TO66_13430.
  Butanoyl-CoA <=> Crotonoyl-CoA. Butanoyl-CoA + FAD <=> FADH2 + Crotonoyl-CoA (R01175, EC 1.3.8.1, 1.3.8.7). Catalysed by butyryl-CoA dehydrogenase: TO66_14975; acyl-CoA dehydrogenase: TO66_09775, TO66_12945, TO66_13275, TO66_20385.
  alpha-D-Glucose <=> beta-D-Glucose (R01602, EC 5.1.3.3). Catalysed by aldose 1-epimerase: TO66_09125.
  beta-D-Glucose <=> beta-D-Glucose 6-phosphate. ATP + beta-D-Glucose <=> ADP + beta-D-Glucose 6-phosphate (R01600, EC 2.7.1.2). Catalysed by glucokinase: TO66_24090.
  Apo-[acyl-carrier protein] <=> Acyl-carrier protein. CoA + Apo-[acyl-carrier protein] <=> Adenosine 3',5'-bisphosphate + Acyl-carrier protein (R01625, EC 2.7.8.7). Catalysed by enterobactin synthetase component D / holo-[acyl-carrier protein] synthase: TO66_23355.
  alpha-D-Glucose <=> alpha-D-Glucose 6-phosphate. ATP + alpha-D-Glucose <=> ADP + alpha-D-Glucose 6-phosphate (R01786, EC 2.7.1.2). Catalysed by glucokinase: TO66_24090.
  (S)-3-Hydroxybutanoyl-CoA <=> Acetoacetyl-CoA. (S)-3-Hydroxybutanoyl-CoA + NAD+ <=> Acetoacetyl-CoA + NADH + H+ (R01975, EC 1.1.1.35). Catalysed by 3-hydroxyacyl-CoA dehydrogenase / enoyl-CoA hydratase / 3-hydroxybutyryl-CoA epimerase: TO66_09215; 3-hydroxyacyl-CoA dehydrogenase / enoyl-CoA hydratase / 3-hydroxybutyryl-CoA epimerase / enoyl-CoA isomerase: fadB (TO66_09930).
  N-Acetylornithine <=> N-Acetyl-L-glutamate 5-semialdehyde. N-Acetylornithine + 2-Oxoglutarate <=> N-Acetyl-L-glutamate 5-semialdehyde + L-Glutamate (R02283, EC 2.6.1.11). Catalysed by acetylornithine/N-succinyldiaminopimelate aminotransferase: TO66_12025, TO66_28790.
  Prunasin <=> Mandelonitrile. Prunasin + H2O <=> Mandelonitrile + D-Glucose (R02558, EC 3.2.1.21). Catalysed by beta-glucosidase: TO66_06860; beta-glucosidase: TO66_13460.
  (R,R)-Butane-2,3-diol <=> (R)-Acetoin. (R,R)-Butane-2,3-diol + NAD+ <=> (R)-Acetoin + NADH + H+ (R02946, EC 1.1.1.4). Catalysed by (R,R)-butanediol dehydrogenase / meso-butanediol dehydrogenase / diacetyl reductase: TO66_17355.
  Prunasin <=> Amygdalin. Prunasin + D-Glucose <=> Amygdalin + H2O (R02985, EC 3.2.1.21). Catalysed by beta-glucosidase: TO66_06860; beta-glucosidase: TO66_13460.
  (S)-3-Hydroxybutanoyl-CoA <=> Crotonoyl-CoA. (S)-3-Hydroxybutanoyl-CoA <=> Crotonoyl-CoA + H2O (R03026, EC 4.2.1.17). Catalysed by enoyl-CoA hydratase: TO66_01850, TO66_14700, TO66_14980; 3-hydroxyacyl-CoA dehydrogenase / enoyl-CoA hydratase / 3-hydroxybutyryl-CoA epimerase: TO66_09215; 3-hydroxyacyl-CoA dehydrogenase / enoyl-CoA hydratase / 3-hydroxybutyryl-CoA epimerase / enoyl-CoA isomerase: fadB.
  (S)-2-Methylbutanoyl-CoA <=> 2-Methylbut-2-enoyl-CoA. (S)-2-Methylbutanoyl-CoA + Acceptor <=> 2-Methylbut-2-enoyl-CoA + Reduced acceptor (R03172, EC 1.3.8.1, 1.3.8.7). Catalysed by butyryl-CoA dehydrogenase: TO66_14975; acyl-CoA dehydrogenase: TO66_09775, TO66_12945, TO66_13275, TO66_20385.
  Links (S)-2-Methylbutanoyl-CoA and CoA. (S)-2-Methylbutanoyl-CoA + Enzyme N6-(dihydrolipoyl)lysine <=> CoA + [Dihydrolipoyllysine-residue (2-methylpropanoyl)transferase] S-(2-methylbutanoyl)dihydrolipoyllysine (R03174, EC 2.3.1.168). Catalysed by 2-oxoisovalerate dehydrogenase E2 component (dihydrolipoyl transacylase): TO66_04990, TO66_12330.
  5-Phosphoribosylamine <=> 5'-Phosphoribosylglycinamide. ATP + 5-Phosphoribosylamine + Glycine <=> ADP + Orthophosphate + 5'-Phosphoribosylglycinamide (R04144, EC 6.3.4.13). Catalysed by phosphoribosylamine---glycine ligase: TO66_03175.
  5'-Phosphoribosylglycinamide <=> 5'-Phosphoribosyl-N-formylglycinamide. 10-Formyltetrahydrofolate + 5'-Phosphoribosylglycinamide <=> Tetrahydrofolate + 5'-Phosphoribosyl-N-formylglycinamide (R04325, EC 2.1.2.2). Catalysed by phosphoribosylglycinamide formyltransferase 1: TO66_23210.
  5'-Phosphoribosyl-N-formylglycinamide <=> 2-(Formamido)-N1-(5'-phosphoribosyl)acetamidine. ATP + 5'-Phosphoribosyl-N-formylglycinamide + L-Glutamine + H2O <=> ADP + Orthophosphate + 2-(Formamido)-N1-(5'-phosphoribosyl)acetamidine + L-Glutamate (R04463, EC 6.3.5.3). Catalysed by phosphoribosylformylglycinamidine synthase: TO66_05420.
  2-(Formamido)-N1-(5'-phosphoribosyl)acetamidine <=> Aminoimidazole ribotide. ATP + 2-(Formamido)-N1-(5'-phosphoribosyl)acetamidine <=> ADP + Orthophosphate + Aminoimidazole ribotide (R04208, EC 6.3.3.1). Catalysed by phosphoribosylformylglycinamidine cyclo-ligase: TO66_23205.
  Aminoimidazole ribotide <=> 5-Carboxyamino-1-(5-phospho-D-ribosyl)imidazole. ATP + Aminoimidazole ribotide + HCO3- <=> ADP + Orthophosphate + 5-Carboxyamino-1-(5-phospho-D-ribosyl)imidazole (R07404, EC 6.3.4.18). Catalysed by 5-(carboxyamino)imidazole ribonucleotide synthase: TO66_31155.
  5-Carboxyamino-1-(5-phospho-D-ribosyl)imidazole <=> 1-(5-Phospho-D-ribosyl)-5-amino-4-imidazolecarboxylate (R07405, EC 5.4.99.18). Catalysed by 5-(carboxyamino)imidazole ribonucleotide mutase: TO66_31160.
  1-(5-Phospho-D-ribosyl)-5-amino-4-imidazolecarboxylate <=> 1-(5'-Phosphoribosyl)-5-amino-4-(N-succinocarboxamide)-imidazole. ATP + 1-(5-Phospho-D-ribosyl)-5-amino-4-imidazolecarboxylate + L-Aspartate <=> ADP + Orthophosphate + 1-(5'-Phosphoribosyl)-5-amino-4-(N-succinocarboxamide)-imidazole (R04591, EC 6.3.2.6). Catalysed by phosphoribosylaminoimidazole-succinocarboxamide synthase: TO66_07245.
  1-(5'-Phosphoribosyl)-5-amino-4-(N-succinocarboxamide)-imidazole <=> 1-(5'-Phosphoribosyl)-5-amino-4-imidazolecarboxamide. 1-(5'-Phosphoribosyl)-5-amino-4-(N-succinocarboxamide)-imidazole <=> Fumarate + 1-(5'-Phosphoribosyl)-5-amino-4-imidazolecarboxamide (R04559, EC 4.3.2.2). Catalysed by adenylosuccinate lyase: TO66_20180.
  1-(5'-Phosphoribosyl)-5-amino-4-imidazolecarboxamide <=> 1-(5'-Phosphoribosyl)-5-formamido-4-imidazolecarboxamide. 10-Formyltetrahydrofolate + 1-(5'-Phosphoribosyl)-5-amino-4-imidazolecarboxamide <=> Tetrahydrofolate + 1-(5'-Phosphoribosyl)-5-formamido-4-imidazolecarboxamide (R04560, EC 2.1.2.3). Catalysed by phosphoribosylaminoimidazolecarboxamide formyltransferase / IMP cyclohydrolase: purH.
  5'-Phosphoribosylglycinamide <=> 5'-Phosphoribosyl-N-formylglycinamide. Formate + ATP + 5'-Phosphoribosylglycinamide <=> ADP + Orthophosphate + 5'-Phosphoribosyl-N-formylglycinamide (R06974, EC 6.3.1.21). Catalysed by phosphoribosylglycinamide formyltransferase 2: purT (TO66_05485).
  (2S,3S)-3-Hydroxy-2-methylbutanoyl-CoA <=> 2-Methylacetoacetyl-CoA. (2S,3S)-3-Hydroxy-2-methylbutanoyl-CoA + NAD+ <=> 2-Methylacetoacetyl-CoA + NADH + H+ (R04203, EC 1.1.1.35). Catalysed by 3-hydroxyacyl-CoA dehydrogenase / enoyl-CoA hydratase / 3-hydroxybutyryl-CoA epimerase: TO66_09215; 3-hydroxyacyl-CoA dehydrogenase / enoyl-CoA hydratase / 3-hydroxybutyryl-CoA epimerase / enoyl-CoA isomerase: fadB.
  (2S,3S)-3-Hydroxy-2-methylbutanoyl-CoA <=> 2-Methylbut-2-enoyl-CoA. (2S,3S)-3-Hydroxy-2-methylbutanoyl-CoA <=> 2-Methylbut-2-enoyl-CoA + H2O (R04204, EC 4.2.1.17). Catalysed by enoyl-CoA hydratase: TO66_01850, TO66_14700, TO66_14980; 3-hydroxyacyl-CoA dehydrogenase / enoyl-CoA hydratase / 3-hydroxybutyryl-CoA epimerase: TO66_09215; 3-hydroxyacyl-CoA dehydrogenase / enoyl-CoA hydratase / 3-hydroxybutyryl-CoA epimerase / enoyl-CoA isomerase: fadB.
  2-Octaprenyl-6-methoxy-1,4-benzoquinone <=> 2-Octaprenyl-3-methyl-6-methoxy-1,4-benzoquinone. 2-Octaprenyl-6-methoxy-1,4-benzoquinone + S-Adenosyl-L-methionine <=> 2-Octaprenyl-3-methyl-6-methoxy-1,4-benzoquinone + S-Adenosyl-L-homocysteine (R04990). Catalysed by demethylmenaquinone methyltransferase / 2-methoxy-6-polyprenyl-1,4-benzoquinol methylase: ubiE.
  2-Octaprenyl-3-methyl-5-hydroxy-6-methoxy-1,4-benzoquinone <=> Ubiquinone-8. 2-Octaprenyl-3-methyl-5-hydroxy-6-methoxy-1,4-benzoquinone + S-Adenosyl-L-methionine <=> Ubiquinone-8 + S-Adenosyl-L-homocysteine (R05614, EC 2.1.1.64). Catalysed by 2-polyprenyl-6-hydroxyphenyl methylase / 3-demethylubiquinone-9 3-methyltransferase: TO66_22615.
  Ethanol <=> Acetaldehyde. Ethanol + Ubiquinone <=> Acetaldehyde + Ubiquinol (R09479, EC 1.1.5.5). Catalysed by alcohol dehydrogenase (quinone), cytochrome c subunit: TO66_00270.
  meso-2,3-Butanediol <=> (S)-Acetoin. meso-2,3-Butanediol + NAD+ <=> (S)-Acetoin + NADH + H+ (R10504, EC 1.1.1.-). Catalysed by (R,R)-butanediol dehydrogenase / meso-butanediol dehydrogenase / diacetyl reductase: TO66_17355.
  Tabtoxinine-beta-lactam <=> N1-Acetyl-tabtoxinine-beta-lactam. Acetyl-CoA + Tabtoxinine-beta-lactam <=> CoA + N1-Acetyl-tabtoxinine-beta-lactam (R10893, EC 2.3.1.-). Catalysed by acetyltransferase: TO66_03010.
  UDP-glucose <=> D-Glucose 1-phosphate. UTP + D-Glucose 1-phosphate <=> Diphosphate + UDP-glucose (R00289, EC 2.7.7.9). Catalysed by UTP--glucose-1-phosphate uridylyltransferase: TO66_17600.
  D-Fructose <=> D-Fructose 6-phosphate. ATP + D-Fructose <=> ADP + D-Fructose 6-phosphate (R00760, EC 2.7.1.4). Catalysed by fructokinase: TO66_14915.
  (S)-3-Methyl-2-oxopentanoic acid + Enzyme N6-(lipoyl)lysine <=> [Dihydrolipoyllysine-residue (2-methylpropanoyl)transferase] S-(2-methylbutanoyl)dihydrolipoyllysine + CO2 (R04225, EC 1.2.4.4). Catalysed by 2-oxoisovalerate dehydrogenase E1 component subunit alpha: TO66_04980, TO66_12340; 2-oxoisovalerate dehydrogenase E1 component subunit beta: TO66_04985, TO66_12335.
  Enzyme N6-(dihydrolipoyl)lysine + NAD+ <=> Enzyme N6-(lipoyl)lysine + NADH + H+ (R07618, EC 1.8.1.4). Catalysed by dihydrolipoyl dehydrogenase: TO66_08560, TO66_12325, TO66_31455.

Other genes on the map
  TO66_21620: homospermidine synthase [K00808; EC 2.5.1.44]
  TO66_28465: sulfurtransferase [K02439; EC 2.8.1.1]
  TO66_08955: phosphate acyltransferase [K03621; EC 2.3.1.274]
  TO66_21390: ornithine monooxygenase [K10531; EC 1.14.13.195, 1.14.13.196]
  TO66_01595: carbon-nitrogen hydrolase [K12251; EC 3.5.1.53]
  TO66_04310: carbon-nitrogen hydrolase [K12251; EC 3.5.1.53]
  TO66_16035: AcsD protein [K28704; EC 6.3.2.-]
  TO66_16030: diaminopimelate decarboxylase [K28705; EC 4.1.1.-]

Modules complete in this genome
  Valine/isoleucine biosynthesis, pyruvate => valine / 2-oxobutanoate => isoleucine (M00019)
  Cysteine biosynthesis, serine => cysteine (M00021)
  Shikimate pathway, phosphoenolpyruvate + erythrose-4P => chorismate (M00022)
  Tryptophan biosynthesis, chorismate => tryptophan (M00023)
  Phenylalanine biosynthesis, chorismate => phenylpyruvate => phenylalanine (M00024)
  Riboflavin biosynthesis, plants and bacteria, GTP => riboflavin/FMN/FAD (M00125)
  Histidine biosynthesis, PRPP => histidine (M00026)
  Tyrosine biosynthesis, chorismate => arogenate => tyrosine (M00040)
  Ubiquinone biosynthesis, prokaryotes, chorismate (+ polyprenyl-PP) => ubiquinol (M00117)
  Threonine biosynthesis, aspartate => homoserine => threonine (M00018)
  Heme biosynthesis, plants and bacteria, glutamate => heme (M00121)
  Leucine biosynthesis, 2-oxoisovalerate => 2-oxoisocaproate (M00432)
  Siroheme biosynthesis, glutamyl-tRNA => siroheme (M00846)
  Pyrrolnitrin biosynthesis, tryptophan => pyrrolnitrin (M00790)
  dTDP-L-Rha biosynthesis, Glc-1P => dTDP-L-Rha (M00793)
  Achromobactin biosynthesis, serine + citrate => achromobactin (M01058)
